One subsystem of 272831.7 (emmamglass/PATHGENN), a genome-scale metabolic model of Neisseria meningitidis FAM18: 20 reactions and 6 genes.
The model file names no subsystems; reactions are grouped by the subsystem or pathway that their identifiers have in BiGG, VMH, KEGG or MetaCyc, so a group may be only a fragment of its pathway.
Gene identifiers with a prefix, such as nmc:NMC0486, appear to be sequence matches in KEGG and can belong to other species.

1. Trichloroethanol:NAD+ oxidoreductase, EC 1.1.1.1
   Chloral hydrate + NADH + H+ <=> Trichloroethanol + H2O + NAD  (cytosol)
   Genes: nmc:NMC0486 or nme:NMB1304 or std:SPPN_10495 or halr:EFA46_010005

2. glutathione-S-transferase, EC 2.5.1.18
   GSH + 2,3-Epoxyaflatoxin B1 <=> Aflatoxin B1exo-8,9-epoxide-GSH  (cytosol)
   Genes: calo:Cal7507_4477 or lss:NCTC12082_02216

3. 1,1-Dichloroethylene-Epoxide:Glutathione S-(Chloroepoxyethyl)Transferase [2-(S-Glutathionyl)Acetyl-Chloride-Forming], EC 2.5.1.18
   2,2-Dichlorooxirane + GSH <=> 2-(S-Glutathionyl)acetyl chloride + Cl- + H+  (cytosol)
   Genes: calo:Cal7507_4477 or lss:NCTC12082_02216

4. Trichloroethene:Glutathione S-(1,2-Dichlorovinyl)Transferase, EC 2.5.1.18
   TCE + GSH <=> DCVG + H+ + Cl-  (cytosol)
   Genes: calo:Cal7507_4477 or lss:NCTC12082_02216

5. 2-(S-Glutathionyl)Acetyl-Chloride:Glutathione 2-(S-Glutathionyl)Acetyltransferase, EC 2.5.1.18
   GSH + 2-(S-Glutathionyl)acetyl chloride <=> 2-(S-Glutathionyl)acetyl glutathione + H+ + Cl-  (cytosol)
   Genes: calo:Cal7507_4477 or lss:NCTC12082_02216

6. Chloroacetyl-Chloride:Glutathione S-Chloroacetyltransferase, EC 2.5.1.18
   Chloroacetyl chloride + GSH <=> S-(2-Chloroacetyl)glutathione + H+ + Cl-  (cytosol)
   Genes: calo:Cal7507_4477 or lss:NCTC12082_02216

7. 1-Nitro-5-Hydroxy-6-Glutathionyl-5,6-Dihydronaphthalene Glutathione-Lyase (Epoxide-Forming), EC 2.5.1.18
   1-Nitronaphthalene-5,6-oxide + GSH <=> 1-Nitro-5-hydroxy-6-glutathionyl-5,6-dihydronaphthalene  (cytosol)
   Genes: calo:Cal7507_4477 or lss:NCTC12082_02216

8. 1-Nitro-7-Hydroxy-8-Glutathionyl-7,8-Dihydronaphthalene Glutathione-Lyase (Epoxide-Forming), EC 2.5.1.18
   1-Nitronaphthalene-7,8-oxide + GSH <=> 1-Nitro-7-hydroxy-8-glutathionyl-7,8-dihydronaphthalene  (cytosol)
   Genes: calo:Cal7507_4477 or lss:NCTC12082_02216

9. 2,3-Dihydro-2-S-Glutathionyl-3-Hydroxy Bromobenzene Glutathione-Lyase (Epoxide-Forming), EC 2.5.1.18
   Bromobenzene-2,3-oxide + GSH <=> 2,3-Dihydro-2-S-glutathionyl-3-hydroxy bromobenzene  (cytosol)
   Genes: calo:Cal7507_4477 or lss:NCTC12082_02216

10. 7,8-dihydro-7-hydroxy-8-S-glutathionyl-benzo[a]pyrene hydrolase, EC 2.5.1.18
   Benzo[a]pyrene-cis-7,8-dihydrodiol + GSH <=> 7,8-Dihydro-7-hydroxy-8-S-glutathionyl-benzo[a]pyrene + H2O  (cytosol)
   Genes: calo:Cal7507_4477 or lss:NCTC12082_02216

11. (1S)-Hydroxy-(2S)-Glutathionyl-1,2-Dihydronaphthalene Glutathione-Lyase (Epoxide-Forming), EC 2.5.1.18
   (1S,2R)-Naphthalene epoxide + GSH <=> (1S)-Hydroxy-(2S)-glutathionyl-1,2-dihydronaphthalene  (cytosol)
   Genes: calo:Cal7507_4477 or lss:NCTC12082_02216

12. S-(2,2-Dichloro-1-Hydroxy)Ethyl-Glutathione 2,2-Dichloroacetaldehyde-Lyase (Glutathione-Forming), EC 2.5.1.18
   2,2-Dichloroacetaldehyde + GSH <=> S-(2,2-Dichloro-1-hydroxy)ethyl glutathione  (cytosol)
   Genes: calo:Cal7507_4477 or lss:NCTC12082_02216

13. 4,5-Dihydro-4-Hydroxy-5-S-Glutathionyl-Benzo[A]Pyrene Glutathione-Lyase (Epoxide-Forming), EC 2.5.1.18
   Benzo[a]pyrene-4,5-oxide + GSH <=> 4,5-Dihydro-4-hydroxy-5-S-glutathionyl-benzo[a]pyrene  (cytosol)
   Genes: calo:Cal7507_4477 or lss:NCTC12082_02216

14. 2-Bromoacetaldehyde:Glutathione S-(Formylmethyl)Transferase, EC 2.5.1.18
   2-Bromoacetaldehyde + GSH <=> HBr + S-(Formylmethyl)glutathione + H+  (cytosol)
   Genes: calo:Cal7507_4477 or lss:NCTC12082_02216

15. 1,2-Dibromoethane:Glutathione Ethylenetransferase, EC 2.5.1.18
   1,2-Dibromoethane + GSH <=> Glutathione episulfonium ion + H+ + 2 HBr  (cytosol)
   Genes: calo:Cal7507_4477 or lss:NCTC12082_02216

16. (1R)-Glutathionyl-(2R)-Hydroxy-1,2-Dihydronaphthalene Glutathione-Lyase (Epoxide-Forming), EC 2.5.1.18
   GSH + (1S,2R)-Naphthalene epoxide <=> (1R)-Glutathionyl-(2R)-hydroxy-1,2-dihydronaphthalene  (cytosol)
   Genes: calo:Cal7507_4477 or lss:NCTC12082_02216

17. 3,4-Dihydro-3-Hydroxy-4-S-Glutathionyl Bromobenzene Glutathione-Lyase (Epoxide-Forming), EC 2.5.1.18
   Bromobenzene-3,4-oxide + GSH <=> 3,4-Dihydro-3-hydroxy-4-S-glutathionyl bromobenzene  (cytosol)
   Genes: calo:Cal7507_4477 or lss:NCTC12082_02216

18. 1-Nitro-5-Glutathionyl-6-Hydroxy-5,6-Dihydronaphthalene Glutathione-Lyase (Epoxide-Forming), EC 2.5.1.18
   GSH + 1-Nitronaphthalene-5,6-oxide <=> 1-Nitro-5-glutathionyl-6-hydroxy-5,6-dihydronaphthalene  (cytosol)
   Genes: calo:Cal7507_4477 or lss:NCTC12082_02216

19. (1R)-Hydroxy-(2R)-Glutathionyl-1,2-Dihydronaphthalene Glutathione-Lyase (Epoxide-Forming), EC 2.5.1.18
   (1R,2S)-Naphthalene epoxide + GSH <=> (1R)-Hydroxy-(2R)-glutathionyl-1,2-dihydronaphthalene  (cytosol)
   Genes: calo:Cal7507_4477 or lss:NCTC12082_02216

20. 1-Nitro-7-Glutathionyl-8-Hydroxy-7,8-Dihydronaphthalene Glutathione-Lyase (Epoxide-Forming), EC 2.5.1.18
   GSH + 1-Nitronaphthalene-7,8-oxide <=> 1-Nitro-7-glutathionyl-8-hydroxy-7,8-dihydronaphthalene  (cytosol)
   Genes: calo:Cal7507_4477 or lss:NCTC12082_02216

Subsystem: Metabolism of xenobiotics by cytochrome P450